BiGGr 562_33717: Inorganic Ion Transport and Metabolism
Organism: Escherichia coli (genome 562.33717)
68 reactions and 69 genes.
The model file names no subsystems; reactions are grouped by the subsystem or pathway that their identifiers have in BiGG, VMH, KEGG or MetaCyc, so a group may be only a fragment of its pathway.

- ATP(4-) [cytosol] + H2O [cytosol] + sulfate [periplasm] -> ADP(3-) [cytosol] + hydron [cytosol] + phosphate [cytosol] + sulfate [cytosol]. sulfate transport via ABC system (periplasm) (EC 3.6.3.25), encoded by (GPCPAJDF_01311 and GPCPAJDF_01310 and GPCPAJDF_01312 and GPCPAJDF_01309) or (GPCPAJDF_02983 and GPCPAJDF_02982 and GPCPAJDF_02984) or (GPCPAJDF_01312 and GPCPAJDF_01311 and GPCPAJDF_01310 and GPCPAJDF_04214).
- hydron [periplasm] + nitrite [periplasm] <-> hydron [cytosol] + nitrite [cytosol]. nitrite transport in via proton symport, reversible (periplasm), encoded by GPCPAJDF_02524 or GPCPAJDF_00383.
- 2 chloride [periplasm] + hydron [cytosol] -> 2 chloride [cytosol] + hydron [periplasm]. chloride transport out via proton antiport (2:1) (periplasm), encoded by GPCPAJDF_03565.
- hydron [periplasm] + potassium(1+) [periplasm] -> hydron [cytosol] + potassium(1+) [cytosol]. potassium transport in via proton symport (periplasm), encoded by (GPCPAJDF_04285 and GPCPAJDF_02454 and GPCPAJDF_00462) or GPCPAJDF_02497 or (GPCPAJDF_02454 and GPCPAJDF_02380 and GPCPAJDF_00462) or GPCPAJDF_04383.
- 4 glutathionate(1-) + 2 hydron + selenite(2-) -> selenodiglutathione(2-) + glutathione disulfide(2-) + 3 H2O in the cytosol. selenate glutathione reductase, no gene assigned. Rhea 34903.
- selenodiglutathione(2-) + hydron + NADPH(4-) -> glutathioselenol(1-) + glutathionate(1-) + NADP(3-) in the cytosol. selenate glutathione reductase II, no gene assigned. Rhea 34927.
- glutathioselenol(1-) + NADPH(4-) -> glutathionate(1-) + NADP(3-) + selanide in the cytosol. selenate glutathione reductase III, no gene assigned. Rhea 34931.
- arsenate(3-) + 2 glutathionate(1-) -> arsenite(3-) + glutathione disulfide(2-) + H2O in the cytosol. arsenate reductase (EC 1.20.4.1), encoded by GPCPAJDF_01245.
- 2 hydron [cytosol] + magnesium(2+) [periplasm] <-> 2 hydron [periplasm] + magnesium(2+) [cytosol]. magnesium (Mg+2) transport in/out via proton antiport (periplasm), no gene assigned.
- aerobactinate(3-) [cytosol] + hydron [periplasm] -> aerobactinate(3-) [periplasm] + hydron [cytosol]. aerobactin secretion (to periplasm), no gene assigned.
- enterobactin [periplasm] + hydron [periplasm] -> enterobactin [extracellular space] + hydron [cytosol]. enterochelin transport (secretion periplasm), encoded by GPCPAJDF_00716.
- 4 iron(2+) + 4 hydron + dioxygen -> 4 iron(3+) + 2 H2O in the periplasm. ferroxidase (EC 1.16.3.1), encoded by GPCPAJDF_03598 or GPCPAJDF_00415. Rhea 11148.
- ATP(4-) [cytosol] + iron(3+) [periplasm] + H2O [cytosol] -> ADP(3-) [cytosol] + iron(3+) [cytosol] + hydron [cytosol] + phosphate [cytosol]. iron (III) transport via ABC system (periplasm to cytoplasm) (EC 3.6.3.30), no gene assigned.
- cadmium(2+) [cytosol] + hydron [periplasm] -> cadmium(2+) [periplasm] + hydron [cytosol]. cadmium (Cd+2) transport out via proton antiport (periplasm), encoded by GPCPAJDF_04216 or GPCPAJDF_02995.
- cadmium(2+) [periplasm] -> cadmium(2+) [cytosol]. cadmium (+2) transport in via permease (no H+), encoded by GPCPAJDF_00712.
- ATP(4-) [cytosol] + cadmium(2+) [cytosol] + H2O [cytosol] -> ADP(3-) [cytosol] + cadmium(2+) [periplasm] + hydron [cytosol] + phosphate [cytosol]. Cadmium (Cd+2) ABC transporter (periplasm) (EC 3.6.3.3, 3.6.3.46), encoded by GPCPAJDF_00283.
- iron(2+) [periplasm] + hydron [periplasm] -> iron(2+) [cytosol] + hydron [cytosol]. iron (II) transport in via proton symport (periplasm), encoded by GPCPAJDF_01344.
- iron(2+) [cytosol] + hydron [periplasm] -> iron(2+) [periplasm] + hydron [cytosol]. iron (Fe+2) transport out via proton antiport (periplasm), encoded by GPCPAJDF_04216.
- ATP(4-) [cytosol] + iron(2+) [periplasm] + H2O [cytosol] -> ADP(3-) [cytosol] + iron(2+) [cytosol] + hydron [cytosol] + phosphate [cytosol]. iron (II) transport via ABC system (periplasm), encoded by GPCPAJDF_00342.
- iron(2+) [periplasm] -> iron(2+) [cytosol]. iron (+2) transport in via permease (no H+), encoded by GPCPAJDF_00712.
- 3 hydron [periplasm] + 2 sodium(1+) [cytosol] -> 3 hydron [cytosol] + 2 sodium(1+) [periplasm]. sodium proton antiporter (H:NA is 1.5) (periplasm), encoded by GPCPAJDF_02565.
- calcium(2+) [cytosol] + sodium(1+) [periplasm] <-> calcium(2+) [periplasm] + sodium(1+) [cytosol]. calcium / sodium antiporter (1:1), encoded by GPCPAJDF_00559.
- 2 hydron [periplasm] + sodium(1+) [cytosol] -> 2 hydron [cytosol] + sodium(1+) [periplasm]. sodium proton antiporter (H:NA is 2) (periplasm), encoded by GPCPAJDF_03698.
- hydron [periplasm] + sodium(1+) [cytosol] -> hydron [cytosol] + sodium(1+) [periplasm]. sodium transport out via proton antiport (cytoplasm to periplasm), encoded by GPCPAJDF_02905 or GPCPAJDF_02532.
- hydron [periplasm] + zinc(2+) [cytosol] -> hydron [cytosol] + zinc(2+) [periplasm]. zinc (Zn+2) transport out via proton antiport (periplasm), encoded by GPCPAJDF_04216 or GPCPAJDF_02995.
- ATP(4-) [cytosol] + H2O [cytosol] + zinc(2+) [periplasm] -> ADP(3-) [cytosol] + hydron [cytosol] + phosphate [cytosol] + zinc(2+) [cytosol]. zinc (Zn+2) transport via ABC system (periplasm) (EC 3.6.3.5), encoded by GPCPAJDF_01881 and GPCPAJDF_01882 and GPCPAJDF_01883.
- ATP(4-) [cytosol] + H2O [cytosol] + zinc(2+) [cytosol] -> ADP(3-) [cytosol] + hydron [cytosol] + phosphate [cytosol] + zinc(2+) [periplasm]. Zinc (Zn+2) ABC transporter, efflux (periplasm) (EC 3.6.3.5), encoded by GPCPAJDF_00283.
- zinc(2+) [periplasm] -> zinc(2+) [cytosol]. zinc transport in via permease (no H+), encoded by GPCPAJDF_00712.
- hydron [periplasm] + potassium(1+) [cytosol] -> hydron [cytosol] + potassium(1+) [periplasm]. potassium transport out via proton antiport (periplasm), encoded by GPCPAJDF_00400 or GPCPAJDF_03671 or GPCPAJDF_02532 or GPCPAJDF_02905.
- ATP(4-) [cytosol] + H2O [cytosol] + potassium(1+) [periplasm] -> ADP(3-) [cytosol] + hydron [cytosol] + potassium(1+) [cytosol] + phosphate [cytosol]. Potassium ABC transporter (periplasm) (EC 3.6.3.10, 3.6.3.12), encoded by GPCPAJDF_03050 and GPCPAJDF_03051 and GPCPAJDF_03052.
- hydron [periplasm] + mercury(2+) [cytosol] -> hydron [cytosol] + mercury(2+) [periplasm]. mercury (Hg+2) transport out via proton antiport (periplasm), encoded by GPCPAJDF_04216.
- hydron [periplasm] + sulfate [periplasm] -> hydron [cytosol] + sulfate [cytosol]. sulfate transport in via proton symport (periplasm to cytoplasm), encoded by GPCPAJDF_01321.
- 4 copper(1+) + 4 hydron + dioxygen -> 4 copper(2+) + 2 H2O in the periplasm. Cuprous Oxidase (Cu+1) (EC 1.16.3), encoded by GPCPAJDF_03598. Rhea 30083.
- copper(2+) [periplasm] -> copper(2+) [cytosol]. copper transport in via permease (no H+), encoded by GPCPAJDF_00712.
- ATP(4-) [cytosol] + copper(2+) [cytosol] + H2O [cytosol] -> ADP(3-) [cytosol] + copper(2+) [periplasm] + hydron [cytosol] + phosphate [cytosol]. Copper (Cu+2) ABC transporter (periplasm) (EC 3.6.3, 3.6.3.4), encoded by GPCPAJDF_00283.
- cobalt(2+) [cytosol] + hydron [periplasm] -> cobalt(2+) [periplasm] + hydron [cytosol]. cobalt (Co+2) transport out via proton antiport (periplasm), encoded by GPCPAJDF_02995 or GPCPAJDF_04216.
- cobalt(2+) [periplasm] -> cobalt(2+) [cytosol]. cobalt transport in via permease (no H+), encoded by GPCPAJDF_00712 or GPCPAJDF_04316.
- ATP(4-) [cytosol] + cobalt(2+) [cytosol] + H2O [cytosol] -> ADP(3-) [cytosol] + cobalt(2+) [periplasm] + hydron [cytosol] + phosphate [cytosol]. Cobalt (Co+2) ABC transporter (periplasm), encoded by GPCPAJDF_00283.
- calcium(2+) [cytosol] + hydron [periplasm] -> calcium(2+) [periplasm] + hydron [cytosol]. calcium (Ca+2) transport out via proton antiport (periplasm), encoded by GPCPAJDF_02532.
- hydron [periplasm] + nickel(2+) [cytosol] -> hydron [cytosol] + nickel(2+) [periplasm]. nickle (Ni+2) transport out via proton antiport (periplasm), encoded by GPCPAJDF_04216 or GPCPAJDF_02995.
- ATP(4-) [cytosol] + H2O [cytosol] + nickel(2+) [periplasm] -> ADP(3-) [cytosol] + hydron [cytosol] + nickel(2+) [cytosol] + phosphate [cytosol]. nickel transport via ABC system (uptake, periplasm) (EC 3.6.3.24), encoded by (GPCPAJDF_00272 and GPCPAJDF_00276 and GPCPAJDF_00273 and GPCPAJDF_00275 and GPCPAJDF_00274) or GPCPAJDF_03882.
- ATP(4-) [cytosol] + H2O [cytosol] + nickel(2+) [cytosol] -> ADP(3-) [cytosol] + hydron [cytosol] + nickel(2+) [periplasm] + phosphate [cytosol]. Nickle (Ni+2) ABC transporter (periplasm) (EC 3.6.3.24), encoded by GPCPAJDF_00283.
- nickel(2+) [periplasm] -> nickel(2+) [cytosol]. nickel (+2) transport in via permease (no H+), encoded by GPCPAJDF_04316.
- hydron [periplasm] + manganese(2+) [cytosol] -> hydron [cytosol] + manganese(2+) [periplasm]. manganese (Mn+2) transport out via proton antiport (periplasm), encoded by GPCPAJDF_04216 or GPCPAJDF_02995.
- manganese(2+) [periplasm] -> manganese(2+) [cytosol]. manganese transport in via permease (no H+), encoded by GPCPAJDF_00712.
- hydron [periplasm] + phosphate [periplasm] -> hydron [cytosol] + phosphate [cytosol]. phosphate reversible transport via symport (periplasm), encoded by GPCPAJDF_00258 or GPCPAJDF_00761.
- nitrite [cytosol] + nitrate [periplasm] -> nitrite [periplasm] + nitrate [cytosol]. nitrate transport in via nitrite antiport (periplasm), encoded by GPCPAJDF_02524 or GPCPAJDF_02276.
- enterobactin + 3 H2O -> 3 N-(2,3-dihydroxybenzoyl)-L-serinate + 3 hydron in the cytosol. Enterochelin Esterase (EC 3.1.1), encoded by GPCPAJDF_03162. Rhea 28018.
- ATP(4-) [cytosol] + copper(1+) [cytosol] + H2O [cytosol] -> ADP(3-) [cytosol] + copper(1+) [periplasm] + hydron [cytosol] + phosphate [cytosol]. Copper (Cu +1) ABC transporter (periplasm) (EC 3.6.3.54), encoded by GPCPAJDF_03264.
- ATP(4-) [cytosol] + H2O [cytosol] + mercury(2+) [cytosol] -> ADP(3-) [cytosol] + hydron [cytosol] + mercury(2+) [periplasm] + phosphate [cytosol]. Mercury (Hg+2) ABC transporter (periplasm), encoded by GPCPAJDF_00283.
- silver(1+) [cytosol] + hydron [extracellular space] -> silver(1+) [extracellular space] + hydron [cytosol]. silver transport out via proton antiport, encoded by GPCPAJDF_03177 and GPCPAJDF_03175 and GPCPAJDF_03176 and GPCPAJDF_03174.
- ammonium [periplasm] <-> ammonium [cytosol]. ammonia reversible transport (periplasm), encoded by GPCPAJDF_03296.
- ATP(4-) [cytosol] + H2O [cytosol] + phosphate [periplasm] -> ADP(3-) [cytosol] + hydron [cytosol] + 2 phosphate [cytosol]. phosphate transport via ABC system (uptake, periplasm) (EC 3.6.3.27), encoded by GPCPAJDF_00017 and GPCPAJDF_00015 and GPCPAJDF_00014 and GPCPAJDF_00016.
- ATP(4-) [cytosol] + H2O [cytosol] + tungstate [periplasm] -> ADP(3-) [cytosol] + hydron [cytosol] + phosphate [cytosol] + tungstate [cytosol]. tungstate transport via ABC system (periplasm) (EC 3.6.3.55), encoded by GPCPAJDF_02983 and GPCPAJDF_02982 and GPCPAJDF_02984.
- ATP(4-) [cytosol] + H2O [cytosol] + molybdate [periplasm] -> ADP(3-) [cytosol] + hydron [cytosol] + molybdate [cytosol] + phosphate [cytosol]. molybdate transport via ABC system (periplasm) (EC 3.6.3.29), encoded by (GPCPAJDF_02983 and GPCPAJDF_02982 and GPCPAJDF_02984) or (GPCPAJDF_01312 and GPCPAJDF_01311 and GPCPAJDF_01310 and GPCPAJDF_04214) or (GPCPAJDF_01309 and GPCPAJDF_01312 and GPCPAJDF_01311 and GPCPAJDF_01310).
- ATP(4-) [cytosol] + H2O [cytosol] + magnesium(2+) [periplasm] -> ADP(3-) [cytosol] + hydron [cytosol] + magnesium(2+) [cytosol] + phosphate [cytosol]. Magnesium (Mg+2) ABC transporter (ubtake, periplasm) (EC 3.6.3.2), encoded by GPCPAJDF_03882.
- magnesium(2+) [periplasm] -> magnesium(2+) [cytosol]. magnesium (+2) transport in via diffusion, encoded by GPCPAJDF_04316.
- ATP(4-) [cytosol] + H2O [cytosol] + selenate [periplasm] -> ADP(3-) [cytosol] + hydron [cytosol] + phosphate [cytosol] + selenate [cytosol]. selenatenate transport via ABC system (periplasm), encoded by (GPCPAJDF_01311 and GPCPAJDF_01312 and GPCPAJDF_01309 and GPCPAJDF_01310) or (GPCPAJDF_01311 and GPCPAJDF_01312 and GPCPAJDF_04214 and GPCPAJDF_01310).
- menaquinol-8 + selenate -> H2O + menaquinone-8 + selenite(2-) in the cytosol. selenate reductase, encoded by GPCPAJDF_02156 and GPCPAJDF_02155 and GPCPAJDF_02157 and GPCPAJDF_02158. Rhea 34939.
- chloride [periplasm] -> chloride [cytosol]. chloride ion transport in via diffusion (periplasm), encoded by GPCPAJDF_02153.
- phosphate [cytosol] -> phosphate [periplasm]. phosphate export via facillated diffusion (periplasm), encoded by GPCPAJDF_04111.
- acetyl-CoA(4-) + (aminomethyl)phosphonate(1-) -> (acetamidomethyl)phosphonate(1-) + coenzyme A(4-) in the cytosol. aminoalkylphosphonate N-acetyltransferase, encoded by GPCPAJDF_04032. Rhea 51428.
- ATP(4-) [cytosol] + H2O [cytosol] + selenite(2-) [periplasm] -> ADP(3-) [cytosol] + hydron [cytosol] + phosphate [cytosol] + selenite(2-) [cytosol]. selenite ABC transporter (periplasm), encoded by (GPCPAJDF_01311 and GPCPAJDF_01312 and GPCPAJDF_01309 and GPCPAJDF_01310) or (GPCPAJDF_01311 and GPCPAJDF_01312 and GPCPAJDF_04214 and GPCPAJDF_01310).
- dioxygen [periplasm] <-> dioxygen [cytosol]. o2 transport via diffusion (periplasm), spontaneous (no gene).
- hydrogen sulfide + 2 dioxygen -> 2 hydron + sulfate in the cytosol. Hydrogen sulfide oxidation, no gene assigned.
- nitric oxide [periplasm] <-> nitric oxide [cytosol]. NO transport (diffusion), spontaneous (no gene).
- dinitrogen oxide [periplasm] <-> dinitrogen oxide [cytosol]. nitrious oxide transport (diffusion), spontaneous (no gene).
- sulfur dioxide [periplasm] <-> sulfur dioxide [cytosol]. SO2 transport via diffusion (periplasm), spontaneous (no gene).